Glucocorticoid biosynthesis in Homo sapiens
Subsystem of Generic genome-scale metabolic model of Homo sapiens (QuantitativeBiology/ai-hackathon-humangem), a genome-scale metabolic model of Homo sapiens. It holds 11 reactions and 8 genes.

1. Pregnenolone:NAD+ 3-oxidoreductase (MAR01979), EC 1.1.1.145
   NAD+ + pregnenolone -> H+ + NADH + pregn-5-ene-3,20-dione  (cytosol)
   Genes: HSD3B1 or HSD3B2
   Evidence: PMID 2243100, 2770297, 1944309, 12832414

2. steroid Delta-isomerase (pregn-5-ene-3,20-dione) (MAR01980), EC 5.3.3.1
   pregn-5-ene-3,20-dione -> progesterone  (cytosol)
   Genes: HSD3B1 or HSD3B2
   Evidence: PMID 2243100, 2770297, 1944309, 12832414

3. cytochrome P450 (progesterone) (MAR01981), EC 1.14.14.19
   H+ + NADPH + O2 + progesterone -> 17alpha-hydroxyprogesterone + H2O + NADP+  (cytosol)
   Genes: CYP17A1
   Evidence: PMID 10406467

4. cytochrome P450 (17alpha-hydroxyprogesterone) (MAR01985), EC 1.14.99.-
   17alpha-hydroxyprogesterone + NADPH + O2 -> 4-androstene-3,17-dione + acetate + H2O + NADP+  (cytosol)
   Genes: CYP17A1
   Evidence: PMID 7578007, 10049998, 10049998, 7578007

5. cytochrome P450 (17alpha-hydroxyprogesterone) (MAR01988), EC 1.14.14.16
   17alpha-hydroxyprogesterone + H+ + NADPH + O2 -> 11-deoxycortisol + H2O + NADP+  (cytosol)
   Genes: CYP21A2
   Evidence: PMID 3487786, 3038528

6. cytochrome P450 (17alpha-hydroxyprogesterone) (MAR01987), EC 1.14.99.-
   17alpha-hydroxyprogesterone + NADPH + O2 <-> 4-androstene-3,17-dione + acetate + H2O + NADP+  (endoplasmic reticulum)
   Genes: CYP17A1
   Evidence: PMID 7578007, 10049998, 10049998, 7578007

7. steroid,reduced ferredoxin:oxygen oxidoreductase (11-hydroxylating) (MAR01995), EC 1.14.15.4
   11-deoxycortisol + H+ + NADPH + O2 -> cortisol + H2O + NADP+  (mitochondria)
   Genes: CYP11B1 or CYP11B2
   Evidence: PMID 2592361, 1741400, 9536209

8. steroid 11beta-monooxygenase (cortisol) (MAR02000), EC 1.14.15.4, 1.14.99.-
   cortisol + H+ + 2 NADPH + O2 -> 11beta-hydroxyandrost-4-ene-3,17-dione + acetate + 2 H2O + 2 NADP+  (mitochondria)
   Genes: CYP17A1 or CYP11B1 or CYP11B2
   Evidence: PMID 10049998

9. Cortisol:NADP+ 11-oxidoreductase (MAR01996), EC 1.1.1.146
   cortisol + NADP+ -> cortisone + H+ + NADPH  (cytosol)
   Genes: HSD11B1
   Evidence: PMID 1885595

10. steroid 11beta-monooxygenase (cortisol) (MAR01999), EC 1.14.15.4, 1.14.14.19
   cortisol + H+ + 2 NADPH + O2 -> 11beta-hydroxyandrost-4-ene-3,17-dione + acetate + 2 H2O + 2 NADP+  (cytosol)
   Genes: CYP17A1 or CYP11B1 or CYP11B2 or BCO2
   Evidence: PMID 10049998

11. steroid 11beta-monooxygenase (cortisol) (MAR02001), EC 1.14.15.4, 1.14.99.-
   cortisol + H+ + 2 NADPH + O2 -> 11beta-hydroxyandrost-4-ene-3,17-dione + acetate + 2 H2O + 2 NADP+  (endoplasmic reticulum)
   Genes: CYP17A1 or CYP11B1 or CYP11B2
   Evidence: PMID 10049998

Genes: HSD3B1, HSD3B2, CYP17A1, CYP21A2, CYP11B1, CYP11B2, HSD11B1, BCO2